Degradation of aromatic compounds - Porifericola rhodea
KEGG pathway prho01220
Organism: Porifericola rhodea (Prokaryotes > Bacteria > Bacteroidota > Porifericola)
Derived from the reference map by orthology, which does not show that the pathway is active here.
Class: Pathway map

Microorganisms are known to be capable of degrading diverse chemical substances including man-made chemicals in the environment that are mostly aromatic compounds. This diagram illustrates combination patterns of reaction modules for biodegradation of aromatic compounds, consisting of three main types of ring dihydroxylation modules, followed by meta- or ortho-cleavage modules, together with an optional preprocessing module for converting methyl group to carboxyl group on the aromatic ring.

Reactions:
* epsilon-Caprolactone => 6-Hydroxyhexanoic acid. epsilon-Caprolactone + H2O <=> 6-Hydroxyhexanoic acid (R03751, EC 3.1.1.17). Catalysed by gluconolactonase: PZB74_05560.
* 6-Hydroxyhexanoic acid => Adipate semialdehyde. 6-Hydroxyhexanoic acid + NADP+ <=> Adipate semialdehyde + NADPH + H+ (R05231, EC 1.1.1.2). Catalysed by alcohol dehydrogenase (NADP+): PZB74_03935.
